One subsystem of lane122s000515_shovill (franciscozorrilla/soil_auxo), a genome-scale metabolic model of an organism or community that the file does not name: 36 reactions and 16 genes.
The model file names no subsystems; reactions are grouped by the subsystem or pathway that their identifiers have in BiGG, VMH, KEGG or MetaCyc, so a group may be only a fragment of its pathway.

1. Acetyl-CoA acyltransferase (hexadecanoyl-CoA), (r)
   3-Oxooctadecanoyl-CoA + Coenzyme A ⇌ Acetyl-CoA + Palmitoyl-CoA (n-C16:0CoA)  (cytosol)

2. Acetyl-CoA C-acetyltransferase, EC 2.3.1.9
   2 Acetyl-CoA ⇌ Acetoacetyl-CoA + Coenzyme A  (cytosol)
   Genes: contig00004_14

3. 3-hydroxyacyl-CoA dehydrogenase (acetoacetyl-CoA), EC 1.1.1.35
   Acetoacetyl-CoA + H+ + Nicotinamide adenine dinucleotide - reduced ⇌ (S)-3-Hydroxybutanoyl-CoA + Nicotinamide adenine dinucleotide  (cytosol)
   Genes: contig00006_67

4. 3-hydroxyacyl-CoA dehydratase (3-hydroxybutanoyl-CoA), EC 4.2.1.150, 4.2.1.17, 4.2.1.55
   (S)-3-Hydroxybutanoyl-CoA ⇌ Crotonoyl-CoA + H2O  (cytosol)
   Genes: contig00005_244

5. Acetyl-CoA C-acyltransferase (butanoyl-CoA) (r), EC 2.3.1.16, 2.3.1.9
   Acetyl-CoA + Butanoyl-CoA ⇌ 3-Oxohexanoyl-CoA + Coenzyme A  (cytosol)
   Genes: contig00002_207

6. 3-hydroxyacyl-CoA dehydrogenase (3-oxohexanoyl-CoA), EC 1.1.1.211, 1.1.1.35
   3-Oxohexanoyl-CoA + H+ + Nicotinamide adenine dinucleotide - reduced ⇌ (S)-3-Hydroxyhexanoyl-CoA + Nicotinamide adenine dinucleotide  (cytosol)
   Genes: contig00002_208 or contig00006_67

7. 3-hydroxyacyl-CoA dehydratase (3-hydroxyhexanoyl-CoA), EC 4.2.1.17, 4.2.1.74
   (S)-3-Hydroxyhexanoyl-CoA ⇌ H2O + Trans-Hex-2-enoyl-CoA  (cytosol)
   Genes: contig00001_1010 or contig00001_212 or contig00005_244

8. Acyl-CoA dehydrogenase (hexanoyl-CoA), EC 1.3.99.3
   Flavin adenine dinucleotide oxidized + Hexanoyl-CoA (n-C6:0CoA) ⇌ Flavin adenine dinucleotide reduced + Trans-Hex-2-enoyl-CoA  (cytosol)
   Genes: contig00006_64

9. Acetyl-CoA C-acyltransferase (hexanoyl-CoA) (r), EC 2.3.1.9
   Acetyl-CoA + Hexanoyl-CoA (n-C6:0CoA) ⇌ 3-Oxooctanoyl-CoA + Coenzyme A  (cytosol)
   Genes: contig00002_207

10. 3-hydroxyacyl-CoA dehydrogenase (3-oxooctanoyl-CoA), EC 1.1.1.211, 1.1.1.35
   3-Oxooctanoyl-CoA + H+ + Nicotinamide adenine dinucleotide - reduced ⇌ (S)-3-Hydroxyoctanoyl-CoA + Nicotinamide adenine dinucleotide  (cytosol)
   Genes: contig00002_208 or contig00006_67

11. 3-hydroxyacyl-CoA dehydratase (3-hydroxyoctanoyl-CoA), EC 4.2.1.17, 4.2.1.74
   (S)-3-Hydroxyoctanoyl-CoA ⇌ H2O + Trans-Oct-2-enoyl-CoA  (cytosol)
   Genes: contig00001_1010 or contig00001_212 or contig00005_244

12. Acyl-CoA dehydrogenase (octanoyl-CoA), EC 1.3.3.6, 1.3.8.7, 1.3.8.8, 1.3.99.-, 1.3.99.3
   Flavin adenine dinucleotide oxidized + Octanoyl-CoA (n-C8:0CoA) ⇌ Flavin adenine dinucleotide reduced + Trans-Oct-2-enoyl-CoA  (cytosol)
   Genes: contig00006_64

13. Acetyl-CoA C-acyltransferase (octanoyl-CoA) (r), EC 2.3.1.16, 2.3.1.9
   Acetyl-CoA + Octanoyl-CoA (n-C8:0CoA) ⇌ 3-Oxodecanoyl-CoA + Coenzyme A  (cytosol)
   Genes: contig00002_207

14. 3-hydroxyacyl-CoA dehydrogenase (3-oxodecanoyl-CoA), EC 1.1.1.211, 1.1.1.35
   3-Oxodecanoyl-CoA + H+ + Nicotinamide adenine dinucleotide - reduced ⇌ (S)-3-Hydroxydecanoyl-CoA + Nicotinamide adenine dinucleotide  (cytosol)
   Genes: contig00002_208 or contig00006_67

15. 3-hydroxyacyl-CoA dehydratase (3-hydroxydecanoyl-CoA), EC 4.2.1.17, 4.2.1.74
   (S)-3-Hydroxydecanoyl-CoA ⇌ Trans-Dec-2-enoyl-CoA + H2O  (cytosol)
   Genes: contig00001_1010 or contig00001_212 or contig00005_244

16. Acyl-CoA dehydrogenase (decanoyl-CoA), EC 1.3.99.3
   Decanoyl-CoA (n-C10:0CoA) + Flavin adenine dinucleotide oxidized ⇌ Trans-Dec-2-enoyl-CoA + Flavin adenine dinucleotide reduced  (cytosol)
   Genes: contig00006_64

17. Acetyl-CoA C-acyltransferase (tetradecanoyl-CoA) (r), EC 2.3.1.155, 2.3.1.16, 2.3.1.9
   Acetyl-CoA + Tetradecanoyl-CoA (n-C14:0CoA) ⇌ 3-Oxohexadecanoyl-CoA + Coenzyme A  (cytosol)
   Genes: contig00002_207

18. 3-hydroxyacyl-CoA dehydrogenase (3-oxohexadecanoyl-CoA), EC 1.1.1.211, 1.1.1.35
   3-Oxohexadecanoyl-CoA + H+ + Nicotinamide adenine dinucleotide - reduced ⇌ (S)-3-Hydroxyhexadecanoyl-CoA + Nicotinamide adenine dinucleotide  (cytosol)
   Genes: contig00002_208 or contig00006_67

19. 3-hydroxyacyl-CoA dehydratase (3-hydroxyhexadecanoyl-CoA), EC 4.2.1.17, 4.2.1.74
   (S)-3-Hydroxyhexadecanoyl-CoA ⇌ H2O + Trans-Hexadec-2-enoyl-CoA  (cytosol)
   Genes: contig00001_1010 or contig00001_212 or contig00005_244

20. Acyl-CoA dehydrogenase (hexadecanoyl-CoA), EC 1.3.3.6, 1.3.8.7, 1.3.8.8, 1.3.8.9, 1.3.99.-, 1.3.99.3
   Flavin adenine dinucleotide oxidized + Palmitoyl-CoA (n-C16:0CoA) ⇌ Flavin adenine dinucleotide reduced + Trans-Hexadec-2-enoyl-CoA  (cytosol)
   Genes: contig00006_64

21. 3-cis-2-trans-enoyl-CoA isomerase, EC 5.3.3.8
   Hexadecenoyl-CoA (n-C16:1CoA) ⇌ Trans-Hexadec-2-enoyl-CoA  (cytosol)
   Genes: contig00005_244

22. Acetyl-CoA carboxylase, EC 6.4.1.2
   Acetyl-CoA + ATP + Bicarbonate → ADP + H+ + Malonyl CoA + Phosphate  (cytosol)
   Genes: contig00001_1007 or contig00001_666 or (contig00001_161 and contig00001_162 and contig00001_630 and contig00001_631 and contig00001_821)

23. Malonyl-CoA-ACP transacylase, EC 2.3.1.-, 2.3.1.0, 2.3.1.39, 2.3.1.85, 2.3.1.86
   Acyl carrier protein + Malonyl CoA ⇌ Coenzyme A + Malonyl-[acyl-carrier protein]  (cytosol)
   Genes: contig00001_1305

24. Acyl-CoA dehydrogenase (butanoyl-CoA), EC 1.3.3.6, 1.3.8.1, 1.3.8.7, 1.3.99.-, 1.3.99.3
   Butanoyl-CoA + Flavin adenine dinucleotide oxidized → Crotonoyl-CoA + Flavin adenine dinucleotide reduced  (cytosol)
   Genes: contig00006_64

25. Acyl-CoA dehydrogenase (dodecanoyl-CoA), EC 1.3.3.6, 1.3.8.7, 1.3.8.8, 1.3.99.-, 1.3.99.3
   Dodecanoyl-CoA (n-C12:0CoA) + Flavin adenine dinucleotide oxidized ⇌ Trans-Dodec-2-enoyl-CoA + Flavin adenine dinucleotide reduced  (cytosol)
   Genes: contig00006_64

26. 3-hydroxyacyl-CoA dehydratase (3-hydroxydodecanoyl-CoA), EC 4.2.1.17, 4.2.1.74
   (S)-3-Hydroxydodecanoyl-CoA ⇌ Trans-Dodec-2-enoyl-CoA + H2O  (cytosol)
   Genes: contig00005_244

27. Acyl-CoA dehydrogenase (tetradecanoyl-CoA), EC 1.3.3.6, 1.3.8.7, 1.3.8.8, 1.3.8.9, 1.3.99.-, 1.3.99.3
   Flavin adenine dinucleotide oxidized + Tetradecanoyl-CoA (n-C14:0CoA) ⇌ Flavin adenine dinucleotide reduced + Trans-Tetradec-2-enoyl-CoA  (cytosol)
   Genes: contig00006_64

28. 3-cis-2-trans-enoyl-CoA isomerase, EC 5.3.3.8
   Tetradecenoyl-CoA (n-C14:1CoA) ⇌ Trans-Tetradec-2-enoyl-CoA  (cytosol)
   Genes: contig00005_244

29. 3-hydroxyacyl-CoA dehydratase (3-hydroxytetradecanoyl-CoA), EC 4.2.1.17, 4.2.1.74
   (S)-3-Hydroxytetradecanoyl-CoA ⇌ H2O + Trans-Tetradec-2-enoyl-CoA  (cytosol)
   Genes: contig00001_1010 or contig00001_212 or contig00005_244

30. Acyl-CoA dehydrogenase (octadecanoyl-CoA)
   Flavin adenine dinucleotide oxidized + Stearoyl-CoA (n-C18:0CoA) ⇌ Flavin adenine dinucleotide reduced + Trans-Octadec-2-enoyl-CoA  (cytosol)
   Genes: contig00006_64

31. 3-cis-2-trans-enoyl-CoA isomerase, EC 5.3.3.8
   Octadecenoyl-CoA (n-C18:1CoA) ⇌ Trans-Octadec-2-enoyl-CoA  (cytosol)
   Genes: contig00005_244

32. 3-hydroxyacyl-CoA dehydratase (3-hydroxyoctadecanoyl-CoA), EC 4.2.1.134, 4.2.1.17
   (S)-3-Hydroxyoctadecanoyl-CoA ⇌ H2O + Trans-Octadec-2-enoyl-CoA  (cytosol)
   Genes: contig00005_244

33. 3-hydroxyacyl-CoA dehydrogenase (3-oxododecanoyl-CoA), EC 1.1.1.211, 1.1.1.35
   3-Oxododecanoyl-CoA + H+ + Nicotinamide adenine dinucleotide - reduced ⇌ (S)-3-Hydroxydodecanoyl-CoA + Nicotinamide adenine dinucleotide  (cytosol)
   Genes: contig00002_208 or contig00006_67

34. 3-hydroxyacyl-CoA dehydrogenase (3-oxotetradecanoyl-CoA), EC 1.1.1.211, 1.1.1.35
   3-Oxotetradecanoyl-CoA + H+ + Nicotinamide adenine dinucleotide - reduced ⇌ (S)-3-Hydroxytetradecanoyl-CoA + Nicotinamide adenine dinucleotide  (cytosol)
   Genes: contig00002_208 or contig00006_67

35. 3-hydroxyacyl-CoA dehydrogenase (3-oxooctadecanoyl-CoA), peroxisomal, EC 1.1.1.35
   3-Oxooctadecanoyl-CoA + H+ + Nicotinamide adenine dinucleotide - reduced ⇌ (S)-3-Hydroxyoctadecanoyl-CoA + Nicotinamide adenine dinucleotide  (cytosol)
   Genes: contig00006_67

36. 3-hydroxyacyl-CoA dehydratase (3-hydroxypentanoyl-CoA)
   3-Hydroxypentoyl-CoA ⇌ H2O + Pent-2-enoyl-CoA  (cytosol)
   Genes: contig00005_244

Genes: contig00004_14, contig00002_207, contig00001_1007, contig00001_666, contig00001_161, contig00001_162, contig00001_630, contig00001_631, contig00001_821, contig00006_64, contig00005_244, contig00001_1010, contig00001_212, contig00006_67, contig00002_208, contig00001_1305

Subsystem: Membrane Lipid Metabolism